Nicotinate and nicotinamide metabolism in Gardnerella vaginalis
Subsystem of 2702.476 (emmamglass/bacterialvaginosis_interactions), a genome-scale metabolic model of Gardnerella vaginalis. It holds 10 reactions and 13 genes.
The model file names no subsystems; reactions are grouped by the subsystem or pathway that their identifiers have in BiGG, VMH, KEGG or MetaCyc, so a group may be only a fragment of its pathway.
Identifiers like nca:Noca_0613 are KEGG genes, often of other species, which seem to stand in for this genome's matching genes.

reaction | equation | compartment | EC | gene rule | PMID
2,6-dihydroxypseudooxynicotinehydrolase | 2,6-Dihydroxypseudooxynicotine + H2O <-> 4-Methylaminobutyrate + 2,6-Dihydroxypyridine + H+ | cytosol | 3.7.1.-, 3.7.1.19 | nca:Noca_0613 | -
Atp:Nicotinamide-Nucleotide Adenylyltransferase, Nucleus | Nicotinamide ribonucleotide + ATP <-> NAD + PPi | cytosol | 2.7.7.1, 2.7.7.18 | mul:MUL_3692 or gvg:HMPREF0421_20862 | -
Nicotinamide-D-ribonucleotide amidohydrolase | H2O + Nicotinamide ribonucleotide <-> NH3 + Nicotinate ribonucleotide | cytosol | 3.5.1.42 | gvg:HMPREF0421_20869 | -
Atp:Nicotinamide-Nucleotide Adenylyltransferase, Nucleus | Nicotinate ribonucleotide + ATP -> Deamido-NAD + PPi | cytosol | 2.7.7.1, 2.7.7.18 | mul:MUL_3692 or gvg:HMPREF0421_20862 | -
Nad(+) Synthase (Glutamine-Hydrolysing) | H2O + ATP + L-Glutamine + Deamido-NAD -> NAD + PPi + AMP + L-Glutamate + 2 H+ | cytosol | 6.3.5.1 | gvg:HMPREF0421_20632 | -
Nicotinate Phosphoribosyltransferase | PPi + Nicotinate ribonucleotide <-> Niacin + PRPP | cytosol | 2.4.2.11 | gvh:HMPREF9231_0401 or aaxa:NCTC10138_01451 | -
Nicotinate D-ribonucleotide phosphohydrolase | H2O + Nicotinate ribonucleotide -> Nicotinate D-ribonucleoside + Phosphate | cytosol | 3.1.3.5 | bih:BIP78_1623 | -
Rxnbwi-19.X | ATP + NAD <-> NADP + ADP + H+ | cytosol | 2.7.1.23 | gvg:HMPREF0421_20594 | -
Nicotinamide ribonucleotide phosphohydrolase | H2O + Nicotinamide ribonucleotide <-> Phosphate + N-Ribosylnicotinamide | cytosol | 3.1.3.5 | bih:BIP78_1623 | -
N-ribosylnicotinamide ribohydrolase | N-Ribosylnicotinamide + H2O -> Nicotinamide + beta-D-Ribofuranose + H+ | cytosol | 3.2.2.-, 3.2.2.1 | gva:HMPREF0424_1044 or gva:HMPREF0424_0577 or bbv:HMPREF9228_1466 or gvg:HMPREF0421_21146 | -